B_fragilis_HM_714 (behzadk/ParaGEM), a genome-scale metabolic model of an organism or community that the file does not name: subsystems with one or two reactions
The model file names no subsystems; reactions are grouped by the subsystem or pathway that their identifiers have in BiGG, VMH, KEGG or MetaCyc, so a group may be only a fragment of its pathway.

Ubiquinone and other terpenoid-quinone biosynthesis
- 2-Oxoglutarate + H+ + Isochorismate -> 2-Succinyl-6-hydroxy-2,4-cyclohexadiene-1-carboxylate + CO2 + Pyruvate in the cytosol. 2 succinyl 6 hydroxy 2 4 cyclohexadiene 1 carboxylate synthase (EC 2.2.1.9, 2.5.1.64, 4.1.1.71), encoded by EIZ00691_1.

Tyrosine metabolism
- 5-Carboxymethyl-2-hydroxymuconate -> 5-Carboxy-2-oxohept-3-enedioate in the cytosol. 5 carboxymethyl 2 hydroxymuconate delta isomerase (EC 5.3.3.10), no gene assigned.
- 2-Hydroxyhepta-2-4-dienedioate <-> 2-Oxohept-3-ene-1,7-dioate in the cytosol. 2-hydroxyhepta-2,4-diene-1,7-dioate isomerase, encoded by EIY89284_1.

Pentose and glucuronate interconversions
- 2 H2O + Alpha-L-Arabinan (3 subunits) -> 3 L-Arabinose in the extracellular space. Alpha-N-arabinofuranosidase, encoded by EIY97392_1.

Aminosugars metabolism
- N-Acetyl-D-glucosamine 6-phosphate <-> N-Acetyl-D-glucosamine 1-phosphate in the cytosol. Phosphoacetylglucosamine mutase (EC 5.4.2.3), no gene assigned.

Propanoate metabolism
- ATP + Coenzyme A + Propionate (n-C3:0) -> AMP + Propanoyl-CoA + Diphosphate in the cytosol. Acetyl-CoA synthase (propionate) (EC 6.2.1.17), encoded by EIZ01555_1.
- ATP + Bicarbonate + Propanoyl-CoA -> ADP + H+ + (S)-Methylmalonyl-CoA + Phosphate in the cytosol. Propionyl-CoA carboxylase (EC 6.4.1.3), encoded by EIY95773_1.

Nucleotides
- DAMP + DATP <-> 2 DADP in the cytosol. Adenylate kinase (d form), encoded by EIZ00844_1.
- ATP + H+ + Sulfate -> Adenosine 5'-phosphosulfate + Diphosphate in the cytosol. Sulfate adenylyltransferase (EC 2.7.7.4), encoded by EIZ00540_1 and EIZ00541_1.

IMP Biosynthesis
- 5-amino-1-(5-phospho-D-ribosyl)imidazole + CO2 <-> 5-amino-1-(5-phospho-D-ribosyl)imidazole-4-carboxylate + H+ in the cytosol. Phosphoribosylaminoimidazole carboxylase (EC 4.1.1.21), encoded by EIY93280_1 or (EIY93280_1 and EIZ01128_1).

Glycerolipid metabolism
- D-Glyceraldehyde + H+ + Nicotinamide adenine dinucleotide phosphate - reduced -> Glycerol + Nicotinamide adenine dinucleotide phosphate in the cytosol. Alcohol dehydrogenase  glycerol  NADP (EC 1.1.1.72), encoded by EIY94575_1.

Tryptophan metabolism
- H2O + Nicotinamide adenine dinucleotide + Indole 3 acetaldehyde -> 2 H+ + Nicotinamide adenine dinucleotide - reduced + Indole 3 acetate in the cytosol. Aldehyde dehydrogenase (indole-3-acetaldehyde, NAD) (EC 1.2.1.3), no gene assigned.
- 2-Oxoglutarate + L-Tryptophan <-> L-Glutamate + Indolepyruvate in the cytosol. Tryptophan transaminase (EC 2.6.1.27), encoded by EIZ01659_1.

Purine metabolism
- Allantoin [extracellular space] + H+ [extracellular space] <-> Allantoin [cytosol] + H+ [cytosol]. Allantoin transport in via proton symport, no gene assigned.
- ATP + IDP -> ADP + ITP in the cytosol. Nucleoside diphosphate kinase  ATPIDP (EC 2.7.4.6), encoded by EIY92433_1.

Phenylalanine, tyrosine and tryptophan biosynthesis
- Chorismate + Ammonium -> Anthranilate + H+ + H2O + Pyruvate in the cytosol. Anthranilate synthase 2 (EC 4.1.3.27), encoded by EIY90622_1 and EIY94429_1.

Carbohydrates and related molecules
- L-Arabinose + H+ + Nicotinamide adenine dinucleotide phosphate - reduced <-> Nicotinamide adenine dinucleotide phosphate + L Arabinitol in the cytosol. Arabinose reductase (EC 1.1.1.2, 1.1.1.21), encoded by EIZ00284_1.
- Beta D glucose 6 phosphate <-> Beta D Glucose 1 phosphate in the cytosol. B phosphoglucomutase (EC 5.4.2.6), no gene assigned.

Alanine, aspartate and glutamate metabolism
- L-Aspartate + H+ -> L-Alanine + CO2 in the cytosol. Aspartate 4-decarboxylase (EC 4.1.1.12), encoded by EIZ00408_1.
- Pyruvate + L-Serine <-> L-Alanine + Hydroxypyruvate in the cytosol. Serine-pyruvate aminotransferase (EC 2.6.1.51), encoded by EIY98813_1.

Starch and sucrose metabolism
- H2O + Cellobiose -> 2 D-Glucose in the cytosol. Beta-glucosidase (EC 3.2.1.74), encoded by EIY90772_1 or EIZ01313_1.
- Maltose + Phosphate -> D-Glucose + Beta D Glucose 1 phosphate in the cytosol. Maltose phosphorylase (EC 2.4.1.8), encoded by EIY97580_1.

Alternate Carbon and Nitrogen source, Amines and Polyamines Metabolism
- H2O + Choline sulfate -> Choline + H+ + Sulfate in the cytosol. CHOLINE-SULFATASE-RXN (EC 3.1.6.6), encoded by EIZ01886_1.

Secondary transporters
- H+ [extracellular space] + Chorismate [extracellular space] <-> Chorismate [cytosol] + H+ [cytosol]. Chorismate transport inout via proton symport, no gene assigned.
- H+ [extracellular space] + D-Sorbitol [extracellular space] -> H+ [cytosol] + D-Sorbitol [cytosol]. D sorbitol transport in via proton symport, encoded by EIZ01320_1.

Lysine biosynthesis
- 2,3-Dihydrodipicolinate + H+ + Nicotinamide adenine dinucleotide - reduced <-> Nicotinamide adenine dinucleotide + 2,3,4,5-Tetrahydrodipicolinate in the cytosol. Dihydrodipicolinate reductase (NADH) reversible (EC 1.3.1.26), encoded by EIZ01776_1.

Riboflavin metabolism
- GTP + 3 H2O -> Formate + 2 H+ + Diphosphate + 2 5 Diamino 6 hydroxy 4 5 phosphoribosylamino pyrimidine in the cytosol. GTP cyclohydrolase II, encoded by EIZ01619_1.
- H+ + H2O + 2 5 Diamino 6 hydroxy 4 5 phosphoribosylamino pyrimidine -> 5-Amino-6-(5'-phosphoribosylamino)uracil + Ammonium in the cytosol. Diaminohydroxyphosphoribosylaminopyrimidine deaminase, encoded by EIZ01547_1.

Pyrimidine catabolism
- 5,6-dihydrouracil + Nicotinamide adenine dinucleotide phosphate <-> H+ + Nicotinamide adenine dinucleotide phosphate - reduced + Uracil in the cytosol. Dihydrouracil dehydrogenase (NADP) (EC 1.3.1.2), encoded by EIY89710_1.

Respiratory chain
- Nicotinamide adenine dinucleotide phosphate + Reduced ferredoxin <-> H+ + Nicotinamide adenine dinucleotide phosphate - reduced + Oxidized ferredoxin in the cytosol. FRDO (EC 1.18.1.2), encoded by EIY92708_1 and EIY92709_1.

Galactose metabolism
- Alpha-D-Galactose 1-phosphate + H+ + UTP <-> Diphosphate + UDPgalactose in the cytosol. Galactose 1 phosphate uridylyltransferase (EC 2.7.7.64), no gene assigned.
- H2O + Raffinose -> D-Galactose + Sucrose in the cytosol. Raffinose galactohydrolase (EC 3.2.1.22), encoded by EIZ01574_1.

Glycine, serine and threonine metabolism
- Glycine + H+ + Lipoylprotein -> CO2 + S Aminomethyldihydrolipoylprotein in the cytosol. Glycine-cleavage complex (EC 1.4.4.2), no gene assigned.

One carbon pool by folate
- 5,6,7,8-Tetrahydrofolate + S Aminomethyldihydrolipoylprotein -> 5,10-Methylenetetrahydrofolate + Ammonium + Dihydrolipolprotein in the cytosol. Glycine cleavage complex (EC 2.1.2.10), encoded by EIZ00679_1 or (EIY93279_1 and EIZ00679_1).

Glucan Metabolism
- 3 H2O + Beta-1,3/1,4-glucan (Barley, n=4, Glc beta1->3,4 Glc) -> 4 D-Glucose in the cytosol. Glucan hydrolysis by beta-1,4- and beta-1,3 glucosidase, encoded by EIY90772_1 or EIZ00469_1 or EIZ01313_1.
- 5 H2O + Beta-1,3/1,4-glucan (Barley, n=6, Glc beta1->3,4 Glc) -> 6 D-Glucose in the cytosol. Glucan hydrolysis by beta-1,4- and beta-1,3 glucosidase, encoded by EIY90772_1 or EIZ00469_1 or EIZ01313_1.

Putative Transporters
- 4-Aminobutanoate [cytosol] + L-Glutamate [extracellular space] <-> L-Glutamate [cytosol] + 4-Aminobutanoate [extracellular space]. 4-aminobutyrate/glutamate antiport, encoded by EIZ01564_1.

Glycogen Metabolism
- 1124 H2O + Glycogen (n=1500 repeat units) (glc alpha 1,4/6 glc) -> 750 D-Glucose + 375 Maltose in the extracellular space. Glycogen hydrolysis by samylases, encoded by EIY94425_1.

Calvin cycle/Pentose phosphate pathway
- (R)-S-Lactoylglutathione <-> Reduced glutathione + Methylglyoxal in the cytosol. Glyoxalase I; Ni-dependent (EC 4.4.1.5), encoded by EIZ00345_1.

Nitrite metabolism
- 2 H+ + Nicotinamide adenine dinucleotide - reduced + Hydroxylamine -> H2O + Nicotinamide adenine dinucleotide + Ammonium in the cytosol. Hydroxylamine reductase (EC 1.7.99.1), encoded by EIY94513_1.
- Nitrate + Reduced thioredoxin -> H2O + Nitrite + Oxidized thioredoxin in the cytosol. NTRARz, encoded by EIY94404_1.

Lipids
- Acetyl-CoA + 17 H+ + 6 Malonyl-CoA + 12 Nicotinamide adenine dinucleotide phosphate - reduced -> 6 CO2 + 7 Coenzyme A + 5 H2O + 12 Nicotinamide adenine dinucleotide phosphate + Tetradecanoate (n-C14:0) in the cytosol. B-ketoacyl synthetase (n-C14:0) (EC 2.3.1.41), encoded by EIZ01295_1 and EIZ01806_1.

Fatty acid elongation
- Acetyl-CoA + 20 H+ + 7 Malonyl-CoA + 14 Nicotinamide adenine dinucleotide phosphate - reduced -> 7 CO2 + 8 Coenzyme A + 6 H2O + Hexadecanoate (n-C16:0) + 14 Nicotinamide adenine dinucleotide phosphate in the cytosol. B-ketoacyl synthetase (palmitate, n-C16:0) (EC 2.3.1.85), encoded by EIZ01295_1 and EIZ01806_1.

Laminarine Metabolism
- H2O + Laminaribiose -> 2 D-Glucose in the cytosol. Laminaribiase, encoded by EIY90772_1 or EIZ01313_1.
- 14 H2O + Laminarin (n=30 repeat units, beta -1,3 glc) -> 15 Laminaribiose in the extracellular space. Laminarinase (extracellular), encoded by EIZ00469_1.

Terpenoid backbone biosynthesis
- 2-C-methyl-D-erythritol 2,4-cyclodiphosphate + Nicotinamide adenine dinucleotide phosphate - reduced -> 1-hydroxy-2-methyl-2-(E)-butenyl 4-diphosphate + H2O + Nicotinamide adenine dinucleotide phosphate in the cytosol. 2C-methyl-D-erythritol 2,4 cyclodiphosphate dehydratase, encoded by EIY93281_1.

Inositol phosphate metabolism
- D-Glucose 6-phosphate -> 1D-myo-Inositol 1-phosphate in the cytosol. Myo Inositol 1 phosphate synthase (EC 5.5.1.4), no gene assigned.

Nicotinate and nicotinamide metabolism
- H+ + Nicotinate + 5-Phospho-alpha-D-ribose 1-diphosphate -> Nicotinate D-ribonucleotide + Diphosphate in the cytosol. NAPRTase (EC 2.4.2.11), encoded by EIY95768_1.

Biomass and maintenance functions
- ATP + H2O -> ADP + H+ + Phosphate in the cytosol. Nucleoside-triphosphatase (ATP) (EC 3.6.4.9), encoded by EIZ00957_1 or EIZ01167_1 or EIZ01250_1.
- ATP + H2O -> ADP + H+ + Phosphate in the cytosol. ATP maintenance requirement (EC 3.6.1.15, 3.6.1.3, 3.6.1.5), spontaneous (no gene).

Nitrate Reduction Pathway
- 5 H+ + Nitrite + 2 Ferredoxin (reduced form 4:2) -> H2O + 2 Ferredoxin (oxidized form 4:2) + Hydroxylamine in the cytosol. Nitrite Reductase (hydroxylamine forming), no gene assigned.

Folate biosynthesis
- Chorismate + Ammonium -> 4-amino-4-deoxychorismate + H2O in the cytosol. PABB (EC 2.6.1.85), encoded by EIY94429_1.

Respiration
- ATP + Diphosphate -> ADP + Inorganic triphosphate in the cytosol. Polyphosphate kinase, encoded by EIY90630_1 or EIY98031_1.
- ATP + Phosphate -> ADP + Diphosphate in the cytosol. Polyphosphate kinase, encoded by EIY90630_1 or EIY98031_1.

Vitamin B6 metabolism
- O2 + Pyridoxine -> Hydrogen peroxide + Pyridoxal in the cytosol. Pyridoxine oxidase (EC 1.4.3.5), encoded by EIZ00348_1.

Pyridoxine Metabolism
- 2 Hydrogen peroxide + Pyridoxamine -> 2 H2O + Ammonium + 0.5 O2 + Pyridoxal in the cytosol. Pyridoxal oxidase (EC 1.4.3.5), encoded by EIZ00348_1.

Raffinose Metabolism
- H2O + Raffinose -> D-Fructose + Melibiose in the cytosol. Raffinose hydrolyzing enzyme (EC 3.2.1.26), encoded by EIY95060_1.

Alternate Carbon source
- H2O + Raffinose -> D-Fructose + Melibiose in the periplasm. Raffinose hydrolase (EC 3.2.1.26), encoded by EIY95060_1.

Glyoxylate and dicarboxylate metabolism
- Glyoxylate + L-Serine <-> Glycine + Hydroxypyruvate in the cytosol. Serine-glyoxilate aminotransferase (EC 2.6.1.45), encoded by EIY98813_1.

Oxidoreduction of electron transfer metabolites
- H+ + Nicotinamide adenine dinucleotide phosphate - reduced + Succinyl-CoA <-> Coenzyme A + Nicotinamide adenine dinucleotide phosphate + Succinic semialdehyde in the cytosol. Succinyl-coA reductase (NADPH) (EC 1.2.1.76), no gene assigned.

FUM transport
- Succinate [cytosol] + Fumarate [extracellular space] <-> Fumarate [cytosol] + Succinate [extracellular space]. Succinate:fumarate antiporter, encoded by EIY93400_1.

Lipopolysaccharide biosynthesis
- DTDP-L-rhamnose + Nicotinamide adenine dinucleotide phosphate <-> DTDP-4-dehydro-6-deoxy-L-mannose + H+ + Nicotinamide adenine dinucleotide phosphate - reduced in the cytosol. DTDP-4-dehydrorhamnose reductase (EC 1.1.1.133), encoded by EIZ00686_1.

Nucleotide interconversion
- DUMP + Reduced FMN + 5,10-Methylenetetrahydrofolate -> DTMP + FMN + 5,6,7,8-Tetrahydrofolate in the cytosol. TMDSf (EC 2.1.1.45), no gene assigned.